GCA_000018045.1 (dienerlab/2026_strain_course): isoprene biosynthesis II (engineered)
Organism: an organism or community that the file does not name
22 reactions and 5 genes.

1. Succinyl-CoA:acetyl-CoA C-acyltransferase, EC 2.3.1.16, 2.3.1.9
   CoA + 3-Oxoadipyl-CoA -> Acetyl-CoA + Succinyl-CoA  (cytosol)
   Genes: CP000822_1_154 or CP000822_1_3508 or CP000822_1_369 or CP000822_1_457
   KEGG R00829; MetaNetX MNXR94967

2. Acetyl-CoA:acetyl-CoA C-acetyltransferase, EC 2.3.1.16, 2.3.1.9
   2 Acetyl-CoA <-> CoA + Acetoacetyl-CoA  (cytosol)
   Genes: CP000822_1_154 or CP000822_1_3508 or CP000822_1_369 or CP000822_1_457
   KEGG R00238; MetaNetX MNXR95194

3. acetyl-CoA:propanoyl-CoA 2-C-acetyltransferase, EC 2.3.1.16, 2.3.1.9
   Acetyl-CoA + Propionyl-CoA <-> CoA + 2-Methylacetoacetyl-CoA  (cytosol)
   Genes: CP000822_1_154 or CP000822_1_3508 or CP000822_1_369 or CP000822_1_457
   KEGG R00927; MetaNetX MNXR95195

4. butanoyl-CoA:acetyl-CoA C-butanoyltransferase, EC 2.3.1.16, 2.3.1.9
   Acetyl-CoA + Butyryl-CoA <-> CoA + 3-Oxohexanoyl-CoA  (cytosol)
   Genes: CP000822_1_154 or CP000822_1_3508 or CP000822_1_369 or CP000822_1_457
   KEGG R01177; MetaNetX MNXR95196

5. Octanoyl-CoA:acetyl-CoA C-acyltransferase, EC 2.3.1.16, 2.3.1.9
   Acetyl-CoA + Octanoyl-CoA <-> CoA + 3-Oxodecanoyl-CoA  (cytosol)
   Genes: CP000822_1_154 or CP000822_1_3508 or CP000822_1_369 or CP000822_1_457
   KEGG R03778; MetaNetX MNXR95198

6. myristoyl-CoA:acetylCoA C-myristoyltransferase, EC 2.3.1.16, 2.3.1.9
   Acetyl-CoA + Myristoyl-CoA <-> CoA + 3-Oxopalmitoyl-CoA  (cytosol)
   Genes: CP000822_1_154 or CP000822_1_3508 or CP000822_1_369 or CP000822_1_457
   KEGG R03991; MetaNetX MNXR95203

7. Decanoyl-CoA:acetyl-CoA C-acyltransferase, EC 2.3.1.16, 2.3.1.9
   Acetyl-CoA + Decanoyl-CoA <-> CoA + 3-Oxododecanoyl-CoA  (cytosol)
   Genes: CP000822_1_154 or CP000822_1_3508 or CP000822_1_369 or CP000822_1_457
   KEGG R04742; MetaNetX MNXR95200

8. Hexanoyl-CoA:acetyl-CoA C-acyltransferase, EC 2.3.1.16, 2.3.1.9
   Acetyl-CoA + Hexanoyl-CoA <-> CoA + 3-Oxooctanoyl-CoA  (cytosol)
   Genes: CP000822_1_154 or CP000822_1_3508 or CP000822_1_369 or CP000822_1_457
   KEGG R04747; MetaNetX MNXR109092

9. rxn03796, EC 2.3.1.16, 2.3.1.9
   CoA + Benzoyl acetyl-CoA <-> H+ + Acetyl-CoA + Benzoyl-CoA  (cytosol)
   Genes: CP000822_1_154 or CP000822_1_3508 or CP000822_1_369 or CP000822_1_457
   KEGG R05506; MetaNetX MNXR109642

10. Acyl-CoA:acetyl-CoA C-acyltransferase, EC 2.3.1.16, 2.3.1.9
   Acetyl-CoA + Acyl-CoA <-> CoA + 3-Oxoacyl-CoA  (cytosol)
   Genes: CP000822_1_154 or CP000822_1_3508 or CP000822_1_369 or CP000822_1_457
   KEGG R00391; MetaNetX MNXR100928

11. Lauroyl-CoA:acetyl-CoA C-acyltransferase, EC 2.3.1.16, 2.3.1.9
   Acetyl-CoA + Lauroyl-CoA <-> CoA + 3-Oxotetradecanoyl-CoA  (cytosol)
   Genes: CP000822_1_154 or CP000822_1_3508 or CP000822_1_369 or CP000822_1_457
   KEGG R03858; MetaNetX MNXR95201

12. rxn07681, EC 2.3.1.16, 2.3.1.9
   Acetyl-CoA + OPC6-CoA <-> CoA + 3-Oxo-OPC8-CoA  (cytosol)
   Genes: CP000822_1_154 or CP000822_1_3508 or CP000822_1_369 or CP000822_1_457
   KEGG R07891; MetaNetX MNXR111474

13. rxn07685, EC 2.3.1.16, 2.3.1.9
   Acetyl-CoA + OPC4-CoA <-> CoA + 3-Oxo-OPC6-CoA  (cytosol)
   Genes: CP000822_1_154 or CP000822_1_3508 or CP000822_1_369 or CP000822_1_457
   KEGG R07895; MetaNetX MNXR111478

14. rxn07689, EC 2.3.1.16, 2.3.1.9
   Acetyl-CoA + (+)-7-Isojasmonic acid CoA <-> CoA + 3-Oxo-OPC4-CoA  (cytosol)
   Genes: CP000822_1_154 or CP000822_1_3508 or CP000822_1_369 or CP000822_1_457
   KEGG R07899; MetaNetX MNXR111482

15. rxn07727, EC 2.3.1.16, 2.3.1.9
   Acetyl-CoA + (4Z,7Z,10Z,13Z,16Z,19Z)-Docosahexaenoyl-CoA <-> CoA + (6Z,9Z,12Z,15Z,18Z,21Z)-3-Oxotetracosahexa-6,9,12,15,18,21-enoyl-CoA  (cytosol)
   Genes: CP000822_1_154 or CP000822_1_3508 or CP000822_1_369 or CP000822_1_457
   KEGG R07937; MetaNetX MNXR111520

16. rxn07743, EC 2.3.1.16, 2.3.1.9
   Acetyl-CoA + (4Z,7Z,10Z,13Z,16Z)-Docosapentaenoyl-CoA <-> CoA + (6Z,9Z,12Z,15Z,18Z)-3-Oxotetracosapenta-6,9,12,15,18-enoyl-CoA  (cytosol)
   Genes: CP000822_1_154 or CP000822_1_3508 or CP000822_1_369 or CP000822_1_457
   KEGG R07953; MetaNetX MNXR111536

17. 7-methyl-3-oxo-6-octenoyl-CoA:acetyl-CoA C-acyltransferase, EC 2.3.1.16, 2.3.1.9
   CoA + 7-Methyl-3-oxo-6-octenoyl-CoA <-> Acetyl-CoA + 5-Methylhex-4-enoyl-CoA  (cytosol)
   Genes: CP000822_1_154 or CP000822_1_3508 or CP000822_1_369 or CP000822_1_457
   KEGG R08091; MetaNetX MNXR111670

18. 3-methylcrotonyl-CoA:acetyl-CoA C-acyltransferase, EC 2.3.1.16, 2.3.1.9
   CoA + 5-Methyl-3-oxo-4-hexenoyl-CoA <-> H+ + Acetyl-CoA + Dimethylacryloyl-CoA  (cytosol)
   Genes: CP000822_1_154 or CP000822_1_3508 or CP000822_1_369 or CP000822_1_457
   KEGG R08095; MetaNetX MNXR111674

19. Isopentenyl-diphosphate delta3-delta2-isomerase, EC 5.3.3.2
   Isopentenyldiphosphate <-> DMAPP  (cytosol)
   Genes: CP000822_1_3530
   KEGG R01123; MetaNetX MNXR100796

20. acetyl-CoA C-acyltransferase, putative / 3-ketoacyl-CoA thiolase, putative, EC 2.3.1.16, 2.3.1.9
   CoA + 3alpha,7alpha-Dihydroxy-5beta-24-oxocholestanoyl-CoA -> Propionyl-CoA + Chenodeoxyglycocholoyl-CoA  (cytosol)
   Genes: CP000822_1_154 or CP000822_1_3508 or CP000822_1_369 or CP000822_1_457

21. 3-ketoacyl-CoA thiolase, EC 2.3.1.16, 2.3.1.9
   CoA + 3-Oxostearoyl-CoA -> H+ + Acetyl-CoA + Palmitoyl-CoA  (cytosol)
   Genes: CP000822_1_154 or CP000822_1_3508 or CP000822_1_369 or CP000822_1_457

22. Isopentenyl phosphate isomerase, EC 5.3.3.2
   Isopentenyl phosphate <-> DMAP  (cytosol)
   Genes: CP000822_1_3530